# Citrate cycle (TCA cycle) - Bdellovibrio sp. KM01
KEGG pathway bdk00020
Organism: Bdellovibrio sp. KM01 (Prokaryotes > Bacteria > Bdellovibrionota > Bdellovibrio)
Genes are placed on KEGG's reference pathway by orthology. The organism may not use every step.
Class: Metabolism > Carbohydrate metabolism

[Citrate cycle (TCA cycle, Krebs cycle) (module M00009, complete in this genome)]
(1) Acetyl-CoA + Oxaloacetate <=> Citrate. Citrate + CoA <=> Acetyl-CoA + H2O + Oxaloacetate (R00351, EC 2.3.3.1). Catalysed by citrate synthase: HW988_02600, HW988_12400.
(2) Citrate <=> Isocitrate. Citrate <=> cis-Aconitate + H2O (R01325, EC 4.2.1.3). Catalysed by aconitate hydratase: acnA (HW988_03315), HW988_05390. Then: Isocitrate <=> cis-Aconitate + H2O (R01900, EC 4.2.1.3). Catalysed by aconitate hydratase: acnA, HW988_05390. Alternatively: Citrate <=> Isocitrate (R01324, EC 4.2.1.3). Catalysed by aconitate hydratase: acnA, HW988_05390.
(3) Isocitrate => 2-Oxoglutarate. Isocitrate + NADP+ <=> Oxalosuccinate + NADPH + H+ (R01899, EC 1.1.1.42). Catalysed by isocitrate dehydrogenase: HW988_14695, HW988_18015. Then: Oxalosuccinate <=> 2-Oxoglutarate + CO2 (R00268, EC 1.1.1.42). Catalysed by isocitrate dehydrogenase: HW988_14695, HW988_18015. Alternatively: Isocitrate + NADP+ <=> 2-Oxoglutarate + CO2 + NADPH + H+ (R00267, EC 1.1.1.42). Catalysed by isocitrate dehydrogenase: HW988_14695, HW988_18015. Alternatively: Isocitrate + NAD+ <=> 2-Oxoglutarate + CO2 + NADH + H+ (R00709, EC 1.1.1.41). Catalysed by isocitrate dehydrogenase (NAD+): HW988_13070.
(4) 2-Oxoglutarate + Enzyme N6-(lipoyl)lysine => [Dihydrolipoyllysine-residue succinyltransferase] S-succinyldihydrolipoyllysine. 2-Oxoglutarate + Thiamin diphosphate <=> 3-Carboxy-1-hydroxypropyl-ThPP + CO2 (R00621, EC 1.2.4.2). Catalysed by 2-oxoglutarate dehydrogenase E1 component: HW988_05760. Then: 3-Carboxy-1-hydroxypropyl-ThPP + Enzyme N6-(lipoyl)lysine <=> [Dihydrolipoyllysine-residue succinyltransferase] S-succinyldihydrolipoyllysine + Thiamin diphosphate (R03316, EC 1.2.4.2). Catalysed by 2-oxoglutarate dehydrogenase E1 component: HW988_05760. Alternatively: 2-Oxoglutarate + Enzyme N6-(lipoyl)lysine <=> [Dihydrolipoyllysine-residue succinyltransferase] S-succinyldihydrolipoyllysine + CO2 (R01700, EC 1.2.4.2). Catalysed by 2-oxoglutarate dehydrogenase E1 component: HW988_05760.
(5) [Dihydrolipoyllysine-residue succinyltransferase] S-succinyldihydrolipoyllysine <=> Succinyl-CoA + Enzyme N6-(dihydrolipoyl)lysine. Succinyl-CoA + Enzyme N6-(dihydrolipoyl)lysine <=> CoA + [Dihydrolipoyllysine-residue succinyltransferase] S-succinyldihydrolipoyllysine (R02570, EC 2.3.1.61). Catalysed by 2-oxoglutarate dehydrogenase E2 component (dihydrolipoamide succinyltransferase): odhB (HW988_05755).
(6) Enzyme N6-(dihydrolipoyl)lysine <=> Enzyme N6-(lipoyl)lysine. Enzyme N6-(dihydrolipoyl)lysine + NAD+ <=> Enzyme N6-(lipoyl)lysine + NADH + H+ (R07618, EC 1.8.1.4). Catalysed by dihydrolipoyl dehydrogenase: lpdA (HW988_05710), lpdA (HW988_15515).
(7) Succinyl-CoA <=> Succinate. ATP + Succinate + CoA <=> ADP + Orthophosphate + Succinyl-CoA (R00405, EC 6.2.1.5). Catalysed by succinyl-CoA synthetase alpha subunit: sucD (HW988_18600); succinyl-CoA synthetase beta subunit: sucC (HW988_18595).
(8) Succinate <=> Fumarate. Quinone + Succinate <=> Hydroquinone + Fumarate (R02164, EC 1.3.5.1). Catalysed by succinate dehydrogenase flavoprotein subunit: HW988_00105; succinate dehydrogenase iron-sulfur subunit: HW988_00110; succinate dehydrogenase cytochrome b subunit: HW988_00100.
(9) Fumarate <=> (S)-Malate. (S)-Malate <=> Fumarate + H2O (R01082, EC 4.2.1.2). Catalysed by fumarate hydratase, class I: HW988_10795; fumarate hydratase, class II: fumC (HW988_06365).
(10) (S)-Malate <=> Oxaloacetate. (S)-Malate + NAD+ <=> Oxaloacetate + NADH + H+ (R00342, EC 1.1.1.37). Catalysed by malate dehydrogenase: HW988_06600.

[Pyruvate oxidation, pyruvate => acetyl-CoA (module M00307, complete in this genome)]
(1) Pyruvate + Thiamin diphosphate => 2-(alpha-Hydroxyethyl)thiamine diphosphate. Pyruvate + Thiamin diphosphate <=> 2-(alpha-Hydroxyethyl)thiamine diphosphate + CO2 (R00014, EC 1.2.4.1). Catalysed by pyruvate dehydrogenase E1 component: HW988_01945.
(2) 2-(alpha-Hydroxyethyl)thiamine diphosphate + Enzyme N6-(lipoyl)lysine <=> [Dihydrolipoyllysine-residue acetyltransferase] S-acetyldihydrolipoyllysine + Thiamin diphosphate (R03270, EC 1.2.4.1). Catalysed by pyruvate dehydrogenase E1 component: HW988_01945.
(3) [Dihydrolipoyllysine-residue acetyltransferase] S-acetyldihydrolipoyllysine <=> Acetyl-CoA + Enzyme N6-(dihydrolipoyl)lysine. Acetyl-CoA + Enzyme N6-(dihydrolipoyl)lysine <=> CoA + [Dihydrolipoyllysine-residue acetyltransferase] S-acetyldihydrolipoyllysine (R02569, EC 2.3.1.12). Catalysed by pyruvate dehydrogenase E2 component (dihydrolipoyllysine-residue acetyltransferase): HW988_15505.
- Alternative to steps 1-3: Pyruvate => Acetyl-CoA. Pyruvate + CoA + NAD+ <=> Acetyl-CoA + CO2 + NADH + H+ (R00209, EC 1.2.1.104). Catalysed by pyruvate dehydrogenase E1 component: HW988_01945; dihydrolipoyl dehydrogenase: lpdA; pyruvate dehydrogenase E2 component (dihydrolipoyllysine-residue acetyltransferase): HW988_15505.
(4) Enzyme N6-(dihydrolipoyl)lysine <=> Enzyme N6-(lipoyl)lysine. Reaction R07618 (lpdA), as in step 6 of module M00009.

[Further reactions]
- Pyruvate => Oxaloacetate. ATP + Pyruvate + HCO3- <=> ADP + Orthophosphate + Oxaloacetate (R00344, EC 6.4.1.1). Catalysed by pyruvate carboxylase subunit A: HW988_17425.

[Modules complete in this genome]
- Citrate cycle, first carbon oxidation, oxaloacetate => 2-oxoglutarate (M00010)
- Citrate cycle, second carbon oxidation, 2-oxoglutarate => oxaloacetate (M00011)
- Citrate cycle (TCA cycle, Krebs cycle) (M00009)
- Pyruvate oxidation, pyruvate => acetyl-CoA (M00307)
- Methylcitrate cycle (M00982)
